Cardiolipin Biosynthesis CL(10:0/13:0/i-19:0/i-22:0) (SMP0177394)

Organism: Homo sapiens
Category: Metabolite Pathway / Metabolic

Summary:
Cardiolipin (CL) is an important component of the inner mitochondrial membrane where it constitutes about 20% of the total lipid composition. It is essential for the optimal function of numerous enzymes that are involved in mitochondrial energy metabolism (Wikipedia). Cardiolipin biosynthesis occurs mainly in the mitochondria, but there also exists an alternative synthesis route for CDP-diacylglycerol that takes place in the endoplasmic reticulum. This second route may supplement this pathway. All membrane-localized enzymes are coloured dark green in the image. First, dihydroxyacetone phosphate (or glycerone phosphate) from glycolysis is used by the cytosolic enzyme glycerol-3-phosphate dehydrogenase [NAD(+)] to synthesize sn-glycerol 3-phosphate. Second, the mitochondrial outer membrane enzyme glycerol-3-phosphate acyltransferase esterifies an acyl-group to the sn-1 position of sn-glycerol 3-phosphate to form 1-acyl-sn-glycerol 3-phosphate (lysophosphatidic acid or LPA). Third, the enzyme 1-acyl-sn-glycerol-3-phosphate acyltransferase converts LPA into phosphatidic acid (PA or 1,2-diacyl-sn-glycerol 3-phosphate) by esterifying an acyl-group to the sn-2 position of the glycerol backbone. PA is then transferred to the inner mitochondrial membrane to continue cardiolipin synthesis. Fourth, magnesium-dependent phosphatidate cytidylyltransferase catalyzes the conversion of PA into CDP-diacylglycerol. Fifth, CDP-diacylglycerol--glycerol-3-phosphate 3-phosphatidyltransferase synthesizes phosphatidylglycerophosphate (PGP). Sixth, phosphatidylglycerophosphatase and protein-tyrosine phosphatase dephosphorylates PGP to form phosphatidylglycerol (PG). Last, cardiolipin synthase catalyzes the synthesis of cardiolipin by transferring a phosphatidyl group from a second CDP-diacylglycerol to PG. It requires a divalent metal cation cofactor.

Reactions among these elements:
1. Dihydroxyacetone phosphate + NADH => Glycerol 3-phosphate + NAD; catalyst: Glycerol-3-phosphate dehydrogenase [NAD(+)], cytoplasmic (GPD1)
2. Decanoyl-CoA + Glycerol 3-phosphate => Coenzyme A + LysoPA(10:0/0:0); catalyst: Glycerol-3-phosphate acyltransferase (GPAM), glycerol-3-phosphate acyltransferase
3. LysoPA(10:0/0:0) + Tridecanoyl-CoA => Coenzyme A + PA(10:0/13:0); catalyst: 1-Acyl-sn-glycerol-3-phosphate acyltransferase epsilon

Proteins:
Glycerol-3-phosphate dehydrogenase [NAD(+)], cytoplasmic (GPD1, P21695); 1-Acyl-sn-glycerol-3-phosphate acyltransferase epsilon (AGPAT5, Q9NUQ2); Phosphatidate cytidylyltransferase 2 (CDS2, O95674); CDP-diacylglycerol--glycerol-3-phosphate 3-phosphatidyltransferase, mitochondrial (PGS1, Q32NB8); Phosphatidylglycerophosphatase and protein-tyrosine phosphatase 1 (PTPMT1, Q8WUK0); Cardiolipin synthase (CRLS1, Q9UJA2); Glycerol-3-phosphate acyltransferase

Genes in the diagram:
GPAM

Metabolites:
CDP-DG(i-19:0/i-22:0); Coenzyme A; Cytidine monophosphate; Cytidine triphosphate; Decanoyl-CoA; Dihydroxyacetone phosphate; Glycerol 3-phosphate; Hydrogen Ion; LysoPA(10:0/0:0); NAD; NADH; PA(10:0/13:0); PG(16:0/16:0); Phosphate; Pyrophosphate; Tridecanoyl-CoA; Water

References:
PMID 16678169, PMID 21173190, PMID 22409430, PMID 18238778, PMID 16460752, PMID 24549054, PMID 7772607, PMID 14702039, PMID 17974005